A KEGG organism pathway
Organism: Chlamydia muridarum Nigg 2 MCR (Prokaryotes > Bacteria > Chlamydiota > Chlamydia)
Derived from the reference map by orthology, which does not show that the pathway is active here.

Genes
BB17_01975: 30S ribosomal protein S1 [K02945]
BB17_00280: 30S ribosomal protein S2 [K02967]
BB17_04340: 30S ribosomal protein S3 [K02982]
BB17_04910: 30S ribosomal protein S4 [K02986]
BB17_04290: 30S ribosomal protein S5 [K02988]
BB17_00995: 30S ribosomal protein S6 [K02990]
BB17_03845: 30S ribosomal protein S7 [K02992]
BB17_04305: 30S ribosomal protein S8 [K02994]
BB17_02120: 30S ribosomal protein S9 [K02996]
rpsJ (BB17_03835): 30S ribosomal protein S10 [K02946]
BB17_04270: 30S ribosomal protein S11 [K02948]
BB17_03850: 30S ribosomal protein S12 [K02950]
BB17_04275: 30S ribosomal protein S13 [K02952]
BB17_00925: 30S ribosomal protein S14 [K02954]
BB17_01245: 30S ribosomal protein S15 [K02956]
rpsP (BB17_01575): 30S ribosomal protein S16 [K02959]
BB17_04325: 30S ribosomal protein S17 [K02961]
BB17_01000: 30S ribosomal protein S18 [K02963]
BB17_04350: 30S ribosomal protein S19 [K02965]
BB17_04860: 30S ribosomal protein S20 [K02968]
BB17_03315: 30S ribosomal protein S21 [K02970]
BB17_03160: 50S ribosomal protein L1 [K02863]
BB17_04355: 50S ribosomal protein L2 [K02886]
BB17_04370: 50S ribosomal protein L3 [K02906]
BB17_04365: 50S ribosomal protein L4 [K02926]
BB17_04310: 50S ribosomal protein L5 [K02931]
BB17_04300: 50S ribosomal protein L6 [K02933]
BB17_03150: 50S ribosomal protein L7 [K02935]
BB17_01005: 50S ribosomal protein L9 [K02939]
BB17_03155: 50S ribosomal protein L10 [K02864]
BB17_03165: 50S ribosomal protein L11 [K02867]
BB17_02115: 50S ribosomal protein L13 [K02871]
BB17_04320: 50S ribosomal protein L14 [K02874]
BB17_04285: 50S ribosomal protein L15 [K02876]
BB17_04335: 50S ribosomal protein L16 [K02878]
BB17_04260: 50S ribosomal protein L17 [K02879]
BB17_04295: 50S ribosomal protein L18 [K02881]
BB17_01585: 50S ribosomal protein L19 [K02884]
BB17_01195: hypothetical protein [K02887]
BB17_03730: 50S ribosomal protein L21 [K02888]
BB17_04345: 50S ribosomal protein L22 [K02890]
BB17_04360: 50S ribosomal protein L23 [K02892]
BB17_04315: 50S ribosomal protein L24 [K02895]
BB17_00985: 50S ribosomal protein L25 [K02897]
BB17_03725: 50S ribosomal protein L27 [K02899]
BB17_01915: 50S ribosomal protein L28 [K02902]
BB17_04330: 50S ribosomal protein L29 [K02904]
BB17_01555: 50S ribosomal protein L31 [K02909]
BB17_01050: 50S ribosomal protein L32 [K02911]
BB17_02260: 50S ribosomal protein L33 [K02913]
rpmH (BB17_00915): 50S ribosomal protein L34 [K02914]
BB17_01190: 50S ribosomal protein L35 [K02916]
BB17_00920: 50S ribosomal protein L36 [K02919]
BB17_00625: 16S ribosomal RNA [K01977]
BB17_00705: 16S ribosomal RNA [K01977]
BB17_00630: 23S ribosomal RNA [K01980]
BB17_00710: 23S ribosomal RNA [K01980]
BB17_00635: 5S ribosomal RNA [K01985]
BB17_00715: 5S ribosomal RNA [K01985]

This pathway is Ribosome - Chlamydia muridarum Nigg 2 MCR.
KEGG pathway cmn03010
Class: Genetic Information Processing > Translation
